Curtobacterium sp. Leaf154 (dtriadis/ModelSEEDpy): Nicotinate and nicotinamide metabolism
Organism: Curtobacterium sp. Leaf154
17 reactions and 17 genes.
The model file names no subsystems; reactions are grouped by the subsystem or pathway that their identifiers have in BiGG, VMH, KEGG or MetaCyc, so a group may be only a fragment of its pathway.

1. NAD+ phosphohydrolase (rxn00076_c0), EC 3.6.1.22, 3.6.1.9
   H2O + NAD → AMP + 2 H+ + Nicotinamide ribonucleotide  (cytosol)
   Genes: ASF75_RS16025

2. Nicotinamide ribonucleotide phosphohydrolase (rxn01670_c0), EC 3.1.3.5
   H2O + Nicotinamide ribonucleotide → Phosphate + N-Ribosylnicotinamide  (cytosol)
   Genes: ASF75_RS00060 or ASF75_RS07710 or ASF75_RS17410

3. N-Ribosylnicotinamide:orthophosphate ribosyltransferase (rxn01646_c0), EC 2.4.2.1
   Phosphate + N-Ribosylnicotinamide ⇌ H+ + Nicotinamide + Ribose 1-phosphate  (cytosol)
   Genes: ASF75_RS09655

4. nicotinamide-D-ribonucleotide:diphosphate phospho-alpha-D-ribosyltransferase (rxn00941_c0), EC 2.4.2.12
   PPi + Nicotinamide ribonucleotide ⇌ PRPP + Nicotinamide  (cytosol)
   Genes: ASF75_RS12820

5. Nicotinate-nucleotide:pyrophosphate phosphoribosyltransferase (carboxylating) (rxn02402_c0), EC 2.4.2.19
   H+ + PRPP + Quinolinate → CO2 + PPi + Nicotinate ribonucleotide  (cytosol)
   Genes: ASF75_RS08640

6. Nicotinate D-ribonucleotide phosphohydrolase (rxn02400_c0), EC 3.1.3.5
   H2O + Nicotinate ribonucleotide → Phosphate + Nicotinate D-ribonucleoside  (cytosol)
   Genes: ASF75_RS00060 or ASF75_RS07710 or ASF75_RS17410 or ASF75_RS16395

7. Nicotinate D-ribonucleoside:orthophosphate ribosyltransferase (rxn01647_c0), EC 2.4.2.1
   Phosphate + Nicotinate D-ribonucleoside ⇌ H+ + Niacin + Ribose 1-phosphate  (cytosol)
   Genes: ASF75_RS09655

8. nicotinic acid mononucleotide pyrophosphorylase (rxn08981_c0), EC 2.4.2.11, 6.3.4.21
   H2O + ATP + PRPP + Niacin → ADP + Phosphate + PPi + H+ + Nicotinate ribonucleotide  (cytosol)
   Genes: ASF75_RS16130

9. Nicotinamide-D-ribonucleotide amidohydrolase (rxn01669_c0), EC 3.5.1.42
   H2O + Nicotinamide ribonucleotide ⇌ NH3 + Nicotinate ribonucleotide  (cytosol)
   Genes: ASF75_RS10705

10. ATP:nicotinamide-nucleotide adenylyltransferase (rxn02155_c0), EC 2.7.7.1, 2.7.7.18
   ATP + Nicotinate ribonucleotide ⇌ PPi + Deamido-NAD  (cytosol)
   Genes: ASF75_RS10985

11. deamido-NAD+:ammonia ligase (AMP-forming) (rxn00138_c0), EC 6.3.1.5, 6.3.5.1
   ATP + NH3 + Deamido-NAD → NAD + PPi + AMP + 2 H+  (cytosol)
   Genes: ASF75_RS12095

12. Nicotinate D-ribonucleotide:diphosphate phosphoribosyltransferase (rxn01265_c0), EC 2.4.2.11
   PPi + Nicotinate ribonucleotide ⇌ PRPP + Niacin  (cytosol)
   Genes: ASF75_RS16130

13. Nicotinamide amidohydrolase (rxn00938_c0), EC 3.5.1.19, 3.5.1.4
   H2O + Nicotinamide → NH3 + Niacin  (cytosol)
   Genes: ASF75_RS09465

14. ATP:nicotinamide-nucleotide adenylyltransferase (rxn00105_c0), EC 2.7.7.1, 2.7.7.18
   ATP + Nicotinamide ribonucleotide → NAD + PPi  (cytosol)
   Genes: ASF75_RS10985

15. ATP:NAD+ 2'-phosphotransferase (rxn00077_c0), EC 2.7.1.23
   ATP + NAD ⇌ NADP + ADP + H+  (cytosol)
   Genes: ASF75_RS06485 or ASF75_RS14200

16. L-aspartate:oxygen oxidoreductase (rxn00338_c0), EC 1.4.3.16
   O2 + L-Aspartate → H2O2 + H+ + Iminoaspartate  (cytosol)
   Genes: ASF75_RS08635

17. glycerone phosphate:iminosuccinate alkyltransferase (cyclizing) (rxn02988_c0), EC 2.5.1.72
   Glycerone-phosphate + Iminoaspartate → 2 H2O + Phosphate + Quinolinate  (cytosol)
   Genes: ASF75_RS08630